Glutathione metabolism in an organism or community that the file does not name
Subsystem of gapfilled_cpd11416_c0 (C-CoMP-STC/GEM-mit1002), a genome-scale metabolic model of an organism or community that the file does not name. It holds 6 reactions and 17 genes.
The model file names no subsystems; reactions are grouped by the subsystem or pathway that their identifiers have in BiGG, VMH, KEGG or MetaCyc, so a group may be only a fragment of its pathway.

- ATP + Glycine + gamma-Glutamylcysteine => ADP + Phosphate + GSH + H+ in the cytosol. gamma-L-Glutamyl-L-cysteine:glycine ligase (ADP-forming) (EC 6.3.2.3), encoded by 2952 or 136.
- H2O2 + 2 GSH => 2 H2O + Oxidized glutathione in the cytosol. Glutathione:hydrogen-peroxide oxidoreductase (EC 1.11.1.9), encoded by 2177 or 1896.
- NADP + 2 GSH <=> NADPH + H+ + Oxidized glutathione in the cytosol. glutathione:NADP+ oxidoreductase (EC 1.6.4.2, 1.8.1.7), encoded by 3519.
- H2O + GSH <=> L-Glutamate + Cys-Gly in the cytosol. glutathione gamma-glutamylaminopeptidase (EC 2.3.2.2, 3.4.19.13), encoded by 521 or 1529 or 2173 or 402.
- ATP + L-Glutamate + L-Cysteine => ADP + Phosphate + H+ + gamma-Glutamylcysteine in the cytosol. L-Glutamate:L-cysteine gamma-ligase (ADP-forming) (EC 6.3.2.2), encoded by 1187.
- H2O + Cys-Gly <=> Glycine + L-Cysteine in the cytosol. L-cysteinylglycine dipeptidase (EC 3.4.11.1, 3.4.11.2, 3.4.11.23), encoded by 1614 or 1614 or 3567 or 2371 or 1948 or 977 or 3092 or 3178.

Genes: 2952, 136, 1187, 1614, 3567, 2371, 1948, 977, 3092, 3178, 2177, 1896, 521, 1529, 2173, 402, 3519